Propanoate metabolism - Mycoplasmopsis bovis PG45
KEGG pathway mbv00640
Organism: Mycoplasmopsis bovis PG45 (Prokaryotes > Bacteria > Mycoplasmatota > Mycoplasmopsis)
Derived from the reference map by orthology, which does not show that the pathway is active here.
Class: Metabolism > Carbohydrate metabolism

## Reactions
* Propanoyl phosphate <=> Propanoyl-CoA. Propanoyl-CoA + Orthophosphate <=> Propanoyl phosphate + CoA (R00921, EC 2.3.1.8). Catalysed by phosphate acetyltransferase: pta_1 (MBOVPG45_0153), pta_2 (MBOVPG45_0323).
* Enzyme N6-(dihydrolipoyl)lysine => Enzyme N6-(lipoyl)lysine. Enzyme N6-(dihydrolipoyl)lysine + NAD+ <=> Enzyme N6-(lipoyl)lysine + NADH + H+ (R07618, EC 1.8.1.4). Catalysed by dihydrolipoyl dehydrogenase: pdhD (MBOVPG45_0108).
* Propanoate <=> Propanoyl phosphate. ATP + Propanoate <=> ADP + Propanoyl phosphate (R01353, EC 2.7.2.1). Catalysed by acetate kinase: ackA-1 (MBOVPG45_0154), ackA-2 (MBOVPG45_0322).
* 2-Hydroxybutanoic acid <=> 2-Oxobutanoate. 2-Hydroxybutanoic acid + NAD+ <=> 2-Oxobutanoate + NADH + H+ (R01000, EC 1.1.1.27). Catalysed by L-lactate dehydrogenase: ldh (MBOVPG45_0326).
